Pathway: Nicotinate and nicotinamide metabolism - Herbaspirillum sp. DW155
KEGG pathway hew00760
Organism: Herbaspirillum sp. DW155 (Prokaryotes > Bacteria > Betaproteobacteria > Herbaspirillum)
Projected from a reference pathway through KEGG orthologs, so not all of it need apply to this organism.
Class: Metabolism > Metabolism of cofactors and vitamins

## NAD biosynthesis, aspartate => quinolinate => NAD (module M00115, complete in this genome)
(1) L-Aspartate => Iminoaspartate. L-Aspartate + Oxygen <=> Iminoaspartate + Hydrogen peroxide (R00481, EC 1.4.3.16). Catalysed by L-aspartate oxidase: nadB (HBDW_21450).
(2) Iminoaspartate => Quinolinate. Quinolinate + 2 H2O + Orthophosphate <=> Iminoaspartate + Glycerone phosphate (R04292, EC 2.5.1.72). Catalysed by quinolinate synthase: nadA (HBDW_26360).
(3) Quinolinate => Nicotinate D-ribonucleotide. Nicotinate D-ribonucleotide + Diphosphate + CO2 <=> Quinolinate + 5-Phospho-alpha-D-ribose 1-diphosphate (R03348, EC 2.4.2.19). Catalysed by nicotinate-nucleotide pyrophosphorylase (carboxylating): nadC (HBDW_26350).
(4) Nicotinate D-ribonucleotide <=> Deamino-NAD+. ATP + Nicotinate D-ribonucleotide <=> Diphosphate + Deamino-NAD+ (R03005, EC 2.7.7.18). Catalysed by nicotinate-nucleotide adenylyltransferase: HBDW_36680.
(5) Deamino-NAD+ => NAD+. ATP + Deamino-NAD+ + L-Glutamine + H2O <=> AMP + Diphosphate + NAD+ + L-Glutamate (R00257, EC 6.3.5.1). Catalysed by NAD+ synthase (glutamine-hydrolysing): HBDW_17680.

## Further reactions
* Succinate semialdehyde => Succinate. Succinate semialdehyde + NAD+ + H2O <=> Succinate + NADH + H+ (R00713, EC 1.2.1.16). Catalysed by succinate-semialdehyde dehydrogenase / glutarate-semialdehyde dehydrogenase: gabD (HBDW_08860), HBDW_09440, HBDW_13390, HBDW_22260, HBDW_25060.
* Succinate semialdehyde => Succinate. Succinate semialdehyde + NADP+ + H2O <=> Succinate + NADPH + H+ (R00714, EC 1.2.1.16, 1.2.1.79). Catalysed by succinate-semialdehyde dehydrogenase / glutarate-semialdehyde dehydrogenase: gabD, HBDW_09440, HBDW_13390, HBDW_22260, HBDW_25060.
* Nicotinate D-ribonucleotide <=> Nicotinate. Nicotinate D-ribonucleotide + Diphosphate + ADP + Orthophosphate <=> Nicotinate + 5-Phospho-alpha-D-ribose 1-diphosphate + ATP + H2O + H+ (R01724, EC 6.3.4.21). Catalysed by nicotinate phosphoribosyltransferase: pncB (HBDW_15120).
* Nicotinate D-ribonucleotide => Nicotinate D-ribonucleoside. Nicotinate D-ribonucleotide + H2O <=> Nicotinate D-ribonucleoside + Orthophosphate (R03346, EC 3.1.3.5). Catalysed by 5'-nucleotidase: HBDW_43730; 5'/3'-nucleotidase: surE (HBDW_30810).
* Nicotinamide D-ribonucleotide <=> NAD+. ATP + Nicotinamide D-ribonucleotide <=> Diphosphate + NAD+ (R00137, EC 2.7.7.18). Catalysed by nicotinate-nucleotide adenylyltransferase: HBDW_36680.
* NAD+ => NADP+. ATP + NAD+ <=> ADP + NADP+ (R00104, EC 2.7.1.23). Catalysed by NAD+ kinase: HBDW_05880.
* NAD+ <=> NADP+. NADPH + NAD+ + H+ <=> NADP+ + NADH + H+ (R13176, EC 7.1.1.1). Catalysed by proton-translocating NAD(P)+ transhydrogenase subunit alpha: HBDW_06790, HBDW_06810, HBDW_36460; proton-translocating NAD(P)+ transhydrogenase subunit beta: HBDW_06820, pntB (HBDW_36470).
* Nicotinamide D-ribonucleotide => Nicotinate D-ribonucleotide. Nicotinamide D-ribonucleotide + H2O <=> Nicotinate D-ribonucleotide + Ammonia (R02322, EC 3.5.1.42). Catalysed by nicotinamide-nucleotide amidase: HBDW_25600, HBDW_34980.
* Nicotinamide D-ribonucleotide => Nicotinamide-beta-riboside. Nicotinamide D-ribonucleotide + H2O <=> Nicotinamide-beta-riboside + Orthophosphate (R02323, EC 3.1.3.5). Catalysed by 5'-nucleotidase: HBDW_43730; 5'/3'-nucleotidase: surE.

## Modules complete in this genome
* NAD biosynthesis, aspartate => quinolinate => NAD (M00115)
